A KEGG organism pathway
Organism: Rouxiella badensis subsp. acadiensis (Prokaryotes > Bacteria > Enterobacteria > Rouxiella)
Projected from a reference pathway through KEGG orthologs, so not all of it need apply to this organism.

Reaction sequence 1:
1) D-Fructose 6-phosphate => D-Glucosamine 6-phosphate. L-Glutamine + D-Fructose 6-phosphate <=> L-Glutamate + D-Glucosamine 6-phosphate (R00768, EC 2.6.1.16). Catalysed by glutamine---fructose-6-phosphate transaminase (isomerizing): glmS (H2866_07990).
2) D-Glucosamine 6-phosphate => alpha-D-Glucosamine 1-phosphate. alpha-D-Glucosamine 1-phosphate <=> D-Glucosamine 6-phosphate (R02060, EC 5.4.2.10). Catalysed by phosphoglucosamine mutase: glmM (H2866_05835).
3) alpha-D-Glucosamine 1-phosphate => N-Acetyl-alpha-D-glucosamine 1-phosphate. Acetyl-CoA + alpha-D-Glucosamine 1-phosphate <=> CoA + N-Acetyl-alpha-D-glucosamine 1-phosphate (R05332, EC 2.3.1.157). Catalysed by bifunctional UDP-N-acetylglucosamine pyrophosphorylase / glucosamine-1-phosphate N-acetyltransferase: glmU (H2866_07995).
4) N-Acetyl-alpha-D-glucosamine 1-phosphate => UDP-N-acetyl-alpha-D-glucosamine. UTP + N-Acetyl-alpha-D-glucosamine 1-phosphate <=> Diphosphate + UDP-N-acetyl-alpha-D-glucosamine (R00416, EC 2.7.7.23). Catalysed by bifunctional UDP-N-acetylglucosamine pyrophosphorylase / glucosamine-1-phosphate N-acetyltransferase: glmU.
5) UDP-N-acetyl-alpha-D-glucosamine => UDP-N-acetyl-3-(1-carboxyvinyl)-D-glucosamine. Phosphoenolpyruvate + UDP-N-acetyl-alpha-D-glucosamine <=> UDP-N-acetyl-3-(1-carboxyvinyl)-D-glucosamine + Orthophosphate (R00660, EC 2.5.1.7). Catalysed by UDP-N-acetylglucosamine 1-carboxyvinyltransferase: murA (H2866_10220).
6) UDP-N-acetyl-3-(1-carboxyvinyl)-D-glucosamine => UDP-N-acetylmuramate. UDP-N-acetylmuramate + NAD+ <=> UDP-N-acetyl-3-(1-carboxyvinyl)-D-glucosamine + NADH + H+ (R03191, EC 1.3.1.98). Catalysed by UDP-N-acetylmuramate dehydrogenase: murB (H2866_09365). Alternatively: UDP-N-acetylmuramate + NADP+ <=> UDP-N-acetyl-3-(1-carboxyvinyl)-D-glucosamine + NADPH + H+ (R03192, EC 1.3.1.98). Catalysed by UDP-N-acetylmuramate dehydrogenase: murB.

Reaction sequence 2:
1) Sedoheptulose 7-phosphate <=> D-glycero-beta-D-manno-Heptose 7-phosphate (R05645, EC 5.3.1.28). Catalysed by D-sedoheptulose 7-phosphate isomerase: lpcA (H2866_03210).
2) D-glycero-beta-D-manno-Heptose 7-phosphate => D-glycero-beta-D-manno-Heptose 1,7-bisphosphate. ATP + D-glycero-beta-D-manno-Heptose 7-phosphate <=> ADP + D-glycero-beta-D-manno-Heptose 1,7-bisphosphate (R05646, EC 2.7.1.167). Catalysed by D-beta-D-heptose 7-phosphate kinase / D-beta-D-heptose 1-phosphate adenosyltransferase: hldE (H2866_05305).
3) D-glycero-beta-D-manno-Heptose 1,7-bisphosphate => D-glycero-beta-D-manno-Heptose 1-phosphate. D-glycero-beta-D-manno-Heptose 1,7-bisphosphate + H2O <=> D-glycero-beta-D-manno-Heptose 1-phosphate + Orthophosphate (R05647, EC 3.1.3.82). Catalysed by D-glycero-D-manno-heptose 1,7-bisphosphate phosphatase: gmhB (H2866_03740).
4) D-glycero-beta-D-manno-Heptose 1-phosphate => ADP-D-glycero-beta-D-manno-heptose. ATP + D-glycero-beta-D-manno-Heptose 1-phosphate <=> Diphosphate + ADP-D-glycero-beta-D-manno-heptose (R05644, EC 2.7.7.70). Catalysed by D-beta-D-heptose 7-phosphate kinase / D-beta-D-heptose 1-phosphate adenosyltransferase: hldE.
5) ADP-D-glycero-beta-D-manno-heptose <=> ADP-L-glycero-beta-D-manno-heptose (R05176, EC 5.1.3.20). Catalysed by ADP-L-glycero-D-manno-heptose 6-epimerase: rfaD (H2866_08510), rfaD (H2866_16960).

Reaction sequence 3:
1) D-Ribulose 5-phosphate => D-Arabinose 5-phosphate. D-Arabinose 5-phosphate <=> D-Ribulose 5-phosphate (R01530, EC 5.3.1.13). Catalysed by arabinose-5-phosphate isomerase: kdsD (H2866_10180).
2) D-Arabinose 5-phosphate => 3-Deoxy-D-manno-octulosonate 8-phosphate. 3-Deoxy-D-manno-octulosonate 8-phosphate + Orthophosphate <=> Phosphoenolpyruvate + D-Arabinose 5-phosphate + H2O (R03254, EC 2.5.1.55). Catalysed by 2-dehydro-3-deoxyphosphooctonate aldolase (KDO 8-P synthase): kdsA (H2866_17340).
3) 3-Deoxy-D-manno-octulosonate 8-phosphate => 3-Deoxy-D-manno-octulosonate. 3-Deoxy-D-manno-octulosonate 8-phosphate + H2O <=> 3-Deoxy-D-manno-octulosonate + Orthophosphate (R03350, EC 3.1.3.45). Catalysed by 3-deoxy-D-manno-octulosonate 8-phosphate phosphatase (KDO 8-P phosphatase): kdsC (H2866_10175).
4) 3-Deoxy-D-manno-octulosonate => CMP-3-deoxy-D-manno-octulosonate. CTP + 3-Deoxy-D-manno-octulosonate <=> Diphosphate + CMP-3-deoxy-D-manno-octulosonate (R03351, EC 2.7.7.38). Catalysed by 3-deoxy-manno-octulosonate cytidylyltransferase (CMP-KDO synthetase): kdsB (H2866_14620).

Reaction sequence 4:
1) D-Glucose 1-phosphate => dTDP-glucose. dTTP + D-Glucose 1-phosphate <=> Diphosphate + dTDP-glucose (R02328, EC 2.7.7.24). Catalysed by glucose-1-phosphate thymidylyltransferase: rfbA (H2866_21160).
2) dTDP-glucose => dTDP-4-oxo-6-deoxy-D-glucose. dTDP-glucose <=> dTDP-4-oxo-6-deoxy-D-glucose + H2O (R06513, EC 4.2.1.46). Catalysed by dTDP-glucose 4,6-dehydratase: rfbB (H2866_21155).
3) dTDP-4-oxo-6-deoxy-D-glucose <=> dTDP-4-dehydro-beta-L-rhamnose (R06514, EC 5.1.3.13). Catalysed by dTDP-4-dehydrorhamnose 3,5-epimerase: rfbC (H2866_21165).
4) dTDP-4-dehydro-beta-L-rhamnose => dTDP-L-rhamnose. dTDP-L-rhamnose + NADP+ <=> dTDP-4-dehydro-beta-L-rhamnose + NADPH + H+ (R02777, EC 1.1.1.133). Catalysed by dTDP-4-dehydrorhamnose reductase: rfbD (H2866_21170).

Reaction sequence 5:
1) D-Glucose 1-phosphate => dTDP-glucose. Reaction R02328 (rfbA), as in step 1 of reaction sequence 4.
2) dTDP-glucose => dTDP-4-oxo-6-deoxy-D-glucose. Reaction R06513 (rfbB), as in step 2 of reaction sequence 4.
3) dTDP-4-oxo-6-deoxy-D-glucose => dTDP-4-amino-4,6-dideoxy-D-galactose. dTDP-4-amino-4,6-dideoxy-D-galactose + 2-Oxoglutarate <=> dTDP-4-oxo-6-deoxy-D-glucose + L-Glutamate (R04438, EC 2.6.1.59). Catalysed by dTDP-4-amino-4,6-dideoxygalactose transaminase: rffA (H2866_08925).
4) dTDP-4-amino-4,6-dideoxy-D-galactose => dTDP-4-acetamido-4,6-dideoxy-alpha-D-galactose. Acetyl-CoA + dTDP-4-amino-4,6-dideoxy-D-galactose <=> CoA + dTDP-4-acetamido-4,6-dideoxy-alpha-D-galactose (R10142, EC 2.3.1.210). Catalysed by dTDP-4-amino-4,6-dideoxy-D-galactose acyltransferase: rffC (H2866_08920).

Reaction sequence 6:
1) alpha-D-Glucose => alpha-D-Glucose 6-phosphate. ATP + alpha-D-Glucose <=> ADP + alpha-D-Glucose 6-phosphate (R01786, EC 2.7.1.2). Catalysed by glucokinase: glk (H2866_01950).
2) alpha-D-Glucose 6-phosphate => D-Glucose 1-phosphate. D-Glucose 1-phosphate <=> alpha-D-Glucose 6-phosphate (R00959, EC 5.4.2.2). Catalysed by phosphoglucomutase: pgm (H2866_13410).
3) D-Glucose 1-phosphate => UDP-glucose. UTP + D-Glucose 1-phosphate <=> Diphosphate + UDP-glucose (R00289, EC 2.7.7.9). Catalysed by UTP--glucose-1-phosphate uridylyltransferase: galU (H2866_20955).

Reaction sequence 7:
1) alpha-D-Galactose => alpha-D-Galactose 1-phosphate. ATP + alpha-D-Galactose <=> ADP + alpha-D-Galactose 1-phosphate (R01092, EC 2.7.1.6). Catalysed by galactokinase: galK (H2866_13680).
2) alpha-D-Galactose 1-phosphate => UDP-alpha-D-galactose. UDP-glucose + alpha-D-Galactose 1-phosphate <=> D-Glucose 1-phosphate + UDP-alpha-D-galactose (R00955, EC 2.7.7.12). Catalysed by UDPglucose--hexose-1-phosphate uridylyltransferase: galT (H2866_13685).

Reaction sequence 8:
1) UDP-glucose => UDP-glucuronate. UDP-glucose + H2O + 2 NAD+ <=> UDP-glucuronate + 2 NADH + 2 H+ (R00286, EC 1.1.1.22). Catalysed by UDPglucose 6-dehydrogenase: H2866_05470, H2866_16300.
2) UDP-glucuronate <=> UDP-D-galacturonate (R01385, EC 5.1.3.6). Catalysed by UDP-glucuronate 4-epimerase: H2866_16305.

Reaction sequence 9:
1) UDP-N-acetyl-alpha-D-glucosamine <=> UDP-N-acetyl-D-mannosamine (R00420, EC 5.1.3.14). Catalysed by UDP-N-acetylglucosamine 2-epimerase (non-hydrolysing): wecB (H2866_08910).
2) UDP-N-acetyl-D-mannosamine => UDP-N-acetyl-D-mannosaminouronate. UDP-N-acetyl-D-mannosamine + 2 NAD+ + H2O <=> UDP-N-acetyl-D-mannosaminouronate + 2 NADH + 2 H+ (R03317, EC 1.1.1.336). Catalysed by UDP-N-acetyl-D-mannosaminuronic acid dehydrogenase: wecC (H2866_08915).

Reaction sequence 10:
1) UDP-glucose <=> UDP-alpha-D-galactose (R00291, EC 5.1.3.2). Catalysed by UDP-glucose 4-epimerase: galE (H2866_13690).
2) UDP-alpha-D-galactose <=> UDP-alpha-D-galactofuranose (R00505, EC 5.4.99.9). Catalysed by UDP-galactopyranose mutase: glf (H2866_20935).

Reaction sequence 11 (genes listed for only part of it):
1) UDP-glucose => UDP-glucuronate. Reaction R00286 (H2866_05470, H2866_16300), as in step 1 of reaction sequence 8.
2) UDP-glucuronate => UDP-L-Ara4O. UDP-glucuronate + NAD+ <=> UDP-L-Ara4O + CO2 + NADH + H+ (R07658, EC 1.1.1.305). Catalysed by UDP-4-amino-4-deoxy-L-arabinose formyltransferase / UDP-glucuronic acid dehydrogenase (UDP-4-keto-hexauronic acid decarboxylating): arnA (H2866_15890).
3) UDP-L-Ara4O => UDP-L-Ara4N. Reaction R07659. No gene is listed for this step.
4) UDP-L-Ara4N => UDP-L-Ara4FN. 10-Formyltetrahydrofolate + UDP-L-Ara4N <=> Tetrahydrofolate + UDP-L-Ara4FN (R07660, EC 2.1.2.13). Catalysed by UDP-4-amino-4-deoxy-L-arabinose formyltransferase / UDP-glucuronic acid dehydrogenase (UDP-4-keto-hexauronic acid decarboxylating): arnA.
5) UDP-L-Ara4FN => Undecaprenyl phosphate alpha-L-Ara4FN. UDP-L-Ara4FN + di-trans,poly-cis-Undecaprenyl phosphate <=> Undecaprenyl phosphate alpha-L-Ara4FN + UDP (R07661, EC 2.4.2.53). Catalysed by undecaprenyl-phosphate 4-deoxy-4-formamido-L-arabinose transferase: arnC (H2866_15885).
6) Undecaprenyl phosphate alpha-L-Ara4FN => Undecaprenyl phosphate alpha-L-Ara4N. Undecaprenyl phosphate alpha-L-Ara4FN + H2O <=> Undecaprenyl phosphate alpha-L-Ara4N + Formate (R07662, EC 3.5.1.-). Catalysed by undecaprenyl phosphate-alpha-L-ara4FN deformylase: H2866_15895.

Reaction sequence 12 (genes listed for only part of it):
1) Sedoheptulose 7-phosphate <=> D-glycero-alpha-D-manno-Heptose 7-phosphate (R09769, EC 5.3.1.28). Catalysed by D-sedoheptulose 7-phosphate isomerase: lpcA.
2) D-glycero-alpha-D-manno-Heptose 7-phosphate => D-glycero-alpha-D-manno-Heptose 1,7-bisphosphate. Reaction R09770. No gene is listed for this step.
3) D-glycero-alpha-D-manno-Heptose 1,7-bisphosphate => D-glycero-alpha-D-manno-Heptose 1-phosphate. D-glycero-alpha-D-manno-Heptose 1,7-bisphosphate + H2O <=> D-glycero-alpha-D-manno-Heptose 1-phosphate + Orthophosphate (R09771, EC 3.1.3.83). Catalysed by D-glycero-D-manno-heptose 1,7-bisphosphate phosphatase: gmhB.
4) D-glycero-alpha-D-manno-Heptose 1-phosphate => GDP-D-glycero-alpha-D-manno-heptose. Reaction R09772. No gene is listed for this step.

Further reactions:
  D-Fructose 6-phosphate <=> D-Mannose 6-phosphate. D-Mannose 6-phosphate <=> D-Fructose 6-phosphate (R00772, EC 5.3.1.8). Catalysed by mannose-6-phosphate isomerase: manA (H2866_19655).
  1,6-Anhydro-N-acetyl-beta-muramate => N-Acetylmuramic acid 6-phosphate. ATP + 1,6-Anhydro-N-acetyl-beta-muramate + H2O <=> ADP + N-Acetylmuramic acid 6-phosphate (R12755, EC 2.7.1.170). Catalysed by anhydro-N-acetylmuramic acid kinase: anmK (H2866_16160).
  D-Glucose 1-phosphate => ADP-glucose. ATP + D-Glucose 1-phosphate <=> Diphosphate + ADP-glucose (R00948, EC 2.7.7.27). Catalysed by glucose-1-phosphate adenylyltransferase: glgC (H2866_06995).
  alpha-D-Glucose 6-phosphate <=> D-Fructose 6-phosphate (R13199, EC 5.3.1.9). Catalysed by glucose-6-phosphate isomerase: pgi (H2866_09630).
  UDP-L-arabinose <=> UDP-L-arabinofuranose (R09009, EC 5.4.99.9). Catalysed by UDP-galactopyranose mutase: glf.
  D-Fructose => D-Fructose 6-phosphate. ATP + D-Fructose <=> ADP + D-Fructose 6-phosphate (R00760, EC 2.7.1.4). Catalysed by fructokinase: mak (H2866_12395), H2866_22295.

The pathway described above: Biosynthesis of nucleotide sugars - Rouxiella badensis subsp. acadiensis
KEGG pathway rbad01250
Class: Pathway map

Modules complete in this genome:
  CMP-KDO biosynthesis, ribulose-5P => CMP-KDO (M00063)
  ADP-LDmanHep biosynthesis, sedoheptulose-7P => ADP-LDmanHep (M00064)
  UDP-Glc biosynthesis, Glc => UDP-Glc (M00549)
  UDP-Gal biosynthesis, Gal => UDP-Gal (M00554)
  dTDP-L-Rha biosynthesis, Glc-1P => dTDP-L-Rha (M00793)
  UDP-GlcNAc biosynthesis, prokaryotes, Fru-6P => UDP-GlcNAc (M00909)
  UDP-MurNAc biosynthesis, Fru-6P => UDP-MurNAc (M00995)
  UDP-GlcA/GalA biosynthesis, UDP-Glc => UDP-GlcA => UDP-GalA (M00999)
  UDP-ManNAcA biosynthesis, UDP-GlcNAc => UDP-ManNAcA (M01014)
  UDP-Galf biosynthesis, UDP-Glc => UDP-Galf (M01004)
  dTDP-D-Fuc4NAc biosynthesis, Glc-1P => dTDP-D-Fuc4NAc (M01025)
